Redox Metabolism in an organism or community that the file does not name
Subsystem of P3_E8 (Mvgnu/glyclact), a genome-scale metabolic model of an organism or community that the file does not name. It holds 3 reactions and 2 genes.
The model file names no subsystems; reactions are grouped by the subsystem or pathway that their identifiers have in BiGG, VMH, KEGG or MetaCyc, so a group may be only a fragment of its pathway.

1. Aldehyde dehydrogenase  formaldehyde  NAD (ALDD1), EC 1.2.1.46
   Formaldehyde + H2O + NAD+ -> Formate + 2 H+ + NADH  (cytosol)
   Genes: PINHENFL_04590

2. CMCBTFL
   Carboxymycobactin T (R=8 carbon, final carbon is carboxyl group) [cytosol] + Iron (Fe3+) [extracellular space] -> Iron(III) chelated carboxymycobactin T (R=8 carbon, final carbon is carboxyl group) [cytosol]
   Genes: PINHENFL_01959

3. CMCBTFU
   Iron(III) chelated carboxymycobactin T (R=8 carbon, final carbon is carboxyl group) -> Carboxymycobactin T (R=8 carbon, final carbon is carboxyl group) + Iron (Fe3+) + H+  (cytosol)
   Genes: PINHENFL_01959